One subsystem of AGORA 1.03 Rhodococcus equi ATCC 33707, a genome-scale metabolic model of Rhodococcus equi ATCC 33707: 45 reactions and 30 genes.

1. R07384
   CMP + 2 proton + Plasmenylethanolamine ⇌ 1-Alkenyl-2-acylglycerol + CDP-ethanolamine(1-)  (cytosol)
   Genes: g.26854.CDS.4563

2. Ethanolamine ammonia-lyase, EC 4.3.1.7
   Ethanolamine → acetaldehyde + Ammonium  (cytosol)
   Genes: ((g.26854.CDS.831)) or ((g.26854.CDS.81)) or ((g.26854.CDS.2017))

3. Ethanolamine phosphorylase
   Ethanolamine + hydrogenphosphate → (2-Aminoethyl)phosphonate + Hydrogen peroxide  (cytosol)
   Genes: g.26854.CDS.521 or g.26854.CDS.3788

4. glucosamine-1-phosphate N-acetyltransferase, EC 2.3.1.157, 2.3.1.4
   Acetyl-CoA + D-Glucosamine 1-phosphate → N-Acetyl-D-glucosamine 1-phosphate + Coenzyme A + proton  (cytosol)
   Genes: 525370.3.peg.4020

5. glutamine synthetase (uaaAgld), EC 6.3.1.2
   ATP + Ammonium + Undecaprenyl-diphospho-N-acetylmuramoyl-(N-acetylglucosamine)-L-alanyl-D-glutamyl-L-lysyl-D-alanyl-D-alanine → ADP + proton + hydrogenphosphate + Undecaprenyl-diphospho-N-acetylmuramoyl-(N-acetylglucosamine)-L-alanyl-D-glutaminyl-L-lysyl-D-alanyl-D-alanine  (cytosol)
   Genes: g.26854.CDS.4518 or g.26854.CDS.4839 or g.26854.CDS.1655 or g.26854.CDS.4208

6. 3-hydroxybutyryl-CoA dehydrogenase
   3-hydroxyadipyl-CoA + Nicotinamide adenine dinucleotide → 2 proton + Nicotinamide adenine dinucleotide - reduced + 3-Oxoadipyl-CoA  (cytosol)

7. Hexadecanoyl(palmitoyl)-glycerol-3-phosphate O-acyltransferase
   Glycerol 3-phosphate + fa6coa,Iso-C16:0 CoA Isohexadecanoyl-CoA ⇌ 1-hexadecanoyl-sn-glycerol 3-phosphate + Coenzyme A  (cytosol)
   Genes: g.26854.CDS.1250

8. phosphoglucosamine mutase, EC 5.4.2.10
   D-Glucosamine 1-phosphate ⇌ D-Glucosamine 6-phosphate  (cytosol)
   Genes: 525370.3.peg.2906

9. Polyglycerol-phosphate alpha-glucosyltransferase
   Prenol-45n teichoic acid + 45 UDPglucose ⇌ 45 proton + Prenol-45n teichoic acid-glucose substituted + 45 UDP  (cytosol)
   Genes: g.26854.CDS.4405

10. Stearoyl-glycerol-3-phosphate O-acyltransferase
   Glycerol 3-phosphate + Stearoyl-CoA (n-C18:0CoA) → 1-octadecanoyl-sn-glycerol 3-phosphate + Coenzyme A  (cytosol)
   Genes: g.26854.CDS.1250

11. Tetradecanoyl-CoA(myristoyl)-glycerol-3-phosphate O-acyltransferase
   Glycerol 3-phosphate + Tetradecanoyl-CoA (n-C14:0CoA) ⇌ 1-tetradecanoyl-sn-glycerol 3-phosphate + Coenzyme A  (cytosol)
   Genes: g.26854.CDS.1250

12. DTDP-4-Dehydrorhamnose 3, 5-Epimerase, EC 5.1.3.13
   dTDP-4-dehydro-6-deoxy-alpha-D-glucose(2-) → dTDP-4-dehydro-6-deoxy-L-mannose(2-)  (cytosol)
   Genes: g.26854.CDS.501 or g.26854.CDS.1998

13. Myristoyl-lipoteichoic acid synthesis n=24 linked glucose substituted
   Myristoyllipoteichoic acid (n=24), linked, unsubstituted + 24 UDPglucose ⇌ 24 proton + Myristoyllipoteichoic acid (n=24), linked, glucose substituted + 24 UDP  (cytosol)
   Genes: g.26854.CDS.4405

14. Palmitoyl-lipoteichoic acid synthesis n=24 linked glucose substituted
   Palmitoyllipoteichoic acid (n=24), linked, unsubstituted + 24 UDPglucose ⇌ 24 proton + Palmitoyllipoteichoic acid (n=24), linked, glucose substituted + 24 UDP  (cytosol)
   Genes: g.26854.CDS.4405

15. Stearoyl-lipoteichoic acsd synthesis n=24 linked glucose substituted
   Stearoyllipoteichoic acid (n=24), linked, unsubstituted + 24 UDPglucose ⇌ 24 proton + Stearoyllipoteichoic acid (n=24), linked, glucose substituted + 24 UDP  (cytosol)
   Genes: g.26854.CDS.4405

16. Anteisopentadecanoyl-lipoteichoic acid synthesis n=24 linked glucose substituted
   Anteisopentadecanoyllipoteichoic acid (n=24), linked, unsubstituted + 24 UDPglucose ⇌ Anteisopentadecanoyllipoteichoic acid (n=24), linked, glucose substituted + 24 proton + 24 UDP  (cytosol)
   Genes: g.26854.CDS.4405

17. Anteisoheptadecanoyl-lipoteichoic acid synthesis n=24 linked glucose substituted
   Anteisoheptadecanoyllipoteichoic acid (n=24), linked, unsubstituted + 24 UDPglucose ⇌ Anteisoheptadecanoyllipoteichoic acid (n=24), linked, glucose substituted + 24 proton + 24 UDP  (cytosol)
   Genes: g.26854.CDS.4405

18. Isotetradecanoyl-lipoteichoic acid synthesis n=24 linked glucose substituted
   Isotetradecanoyllipoteichoic acid (n=24), linked, unsubstituted + 24 UDPglucose ⇌ 24 proton + Isotetradecanoyllipoteichoic acid (n=24), linked, glucose substituted + 24 UDP  (cytosol)
   Genes: g.26854.CDS.4405

19. Isopentadecanoyl-lipoteichoic acid synthesis n=24 linked glucose substituted
   Isopentadecanoyllipoteichoic acid (n=24), linked, unsubstituted + 24 UDPglucose ⇌ 24 proton + Isopentadecanoyllipoteichoic acid (n=24), linked, glucose substituted + 24 UDP  (cytosol)
   Genes: g.26854.CDS.4405

20. Isohexadecanoyl-lipoteichoic acid synthesis n=24 linked glucose substituted
   Isohexadecanoyllipoteichoic acid (n=24), linked, unsubstituted + 24 UDPglucose ⇌ 24 proton + Isohexadecanoyllipoteichoic acid (n=24), linked, glucose substituted + 24 UDP  (cytosol)
   Genes: g.26854.CDS.4405

21. Isoheptadecanoyl-lipoteichoic acid synthesis n=24 linked glucose substituted
   Isoheptadecanoyllipoteichoic acid (n=24), linked, unsubstituted + 24 UDPglucose ⇌ 24 proton + Isoheptadecanoyllipoteichoic acid (n=24), linked, glucose substituted + 24 UDP  (cytosol)
   Genes: g.26854.CDS.4405

22. myristoyl-lipoteichoic acid synthesis (n=24), linked, N-acetylglucosamine substituted
   Myristoyllipoteichoic acid (n=24), linked, unsubstituted + 24 UDP-N-acetyl-alpha-D-glucosamine(2-) ⇌ 24 proton + Myristoyllipoteichoic acid (n=24), linked, N-acetyl-D-glucosamine + 24 UDP  (cytosol)
   Genes: g.26854.CDS.974

23. palmitoyl-lipoteichoic acid synthesis (n=24), linked, N-acetylglucosamine substituted
   Palmitoyllipoteichoic acid (n=24), linked, unsubstituted + 24 UDP-N-acetyl-alpha-D-glucosamine(2-) ⇌ 24 proton + Palmitoyllipoteichoic acid (n=24), linked, N-acetyl-D-glucosamine + 24 UDP  (cytosol)
   Genes: g.26854.CDS.974

24. stearoyl-lipoteichoic acid synthesis (n=24), linked, N-acetylglucosamine substituted
   Stearoyllipoteichoic acid (n=24), linked, unsubstituted + 24 UDP-N-acetyl-alpha-D-glucosamine(2-) ⇌ 24 proton + Stearoyllipoteichoic acid (n=24), linked, N-acetyl-D-glucosamine + 24 UDP  (cytosol)
   Genes: g.26854.CDS.974

25. anteisopentadecanoyl-lipoteichoic acid synthesis (n=24), linked, N-acetylglucosamine substituted
   Anteisopentadecanoyllipoteichoic acid (n=24), linked, unsubstituted + 24 UDP-N-acetyl-alpha-D-glucosamine(2-) ⇌ Anteisopentadecanoyllipoteichoic acid (n=24), linked, N-acetyl-D-glucosamine + 24 proton + 24 UDP  (cytosol)
   Genes: g.26854.CDS.974

26. anteisoheptadecanoyl-lipoteichoic acid synthesis (n=24), linked, N-acetylglucosamine substituted
   Anteisoheptadecanoyllipoteichoic acid (n=24), linked, unsubstituted + 24 UDP-N-acetyl-alpha-D-glucosamine(2-) ⇌ Anteisoheptadecanoyllipoteichoic acid (n=24), linked, N-acetyl-D-glucosamine + 24 proton + 24 UDP  (cytosol)
   Genes: g.26854.CDS.974

27. isotetradecanoyl-lipoteichoic acid synthesis (n=24), linked, N-acetylglucosamine substituted
   Isotetradecanoyllipoteichoic acid (n=24), linked, unsubstituted + 24 UDP-N-acetyl-alpha-D-glucosamine(2-) ⇌ 24 proton + Isotetradecanoyllipoteichoic acid (n=24), linked, N-acetyl-D-glucosamine + 24 UDP  (cytosol)
   Genes: g.26854.CDS.974

28. isopentadecanoyl-lipoteichoic acid synthesis (n=24), linked, N-acetylglucosamine substituted
   Isopentadecanoyllipoteichoic acid (n=24), linked, unsubstituted + 24 UDP-N-acetyl-alpha-D-glucosamine(2-) ⇌ 24 proton + Isopentadecanoyllipoteichoic acid (n=24), linked, N-acetyl-D-glucosamine + 24 UDP  (cytosol)
   Genes: g.26854.CDS.974

29. isohexadecanoyl-lipoteichoic acid synthesis (n=24), linked, N-acetylglucosamine substituted
   Isohexadecanoyllipoteichoic acid (n=24), linked, unsubstituted + 24 UDP-N-acetyl-alpha-D-glucosamine(2-) ⇌ 24 proton + Isohexadecanoyllipoteichoic acid (n=24), linked, N-acetyl-D-glucosamine + 24 UDP  (cytosol)
   Genes: g.26854.CDS.974

30. isoheptadecanoyl-lipoteichoic acid synthesis (n=24), linked, N-acetylglucosamine substituted
   Isoheptadecanoyllipoteichoic acid (n=24), linked, unsubstituted + 24 UDP-N-acetyl-alpha-D-glucosamine(2-) ⇌ 24 proton + Isoheptadecanoyllipoteichoic acid (n=24), linked, N-acetyl-D-glucosamine + 24 UDP  (cytosol)
   Genes: g.26854.CDS.974

31. UDP-N-acetylenolpyruvoylglucosamine reductase, EC 1.3.1.98
   proton + Nicotinamide adenine dinucleotide phosphate - reduced + UDP-N-acetyl-3-O-(1-carboxyvinyl)-D-glucosamine → Nicotinamide adenine dinucleotide phosphate + UDP-N-acetylmuramate  (cytosol)
   Genes: g.26854.CDS.1158

32. UDP-N-acetylmuramoyl-L-alanine synthetase, EC 6.3.2.8
   L-alanine + ATP + UDP-N-acetylmuramate → ADP + proton + hydrogenphosphate + UDP-N-acetylmuramoyl-L-alanine  (cytosol)
   Genes: g.26854.CDS.4115

33. UDP-N-acetylmuramoyl-L-alanyl-D-glutamate synthetase, EC 6.3.2.9
   ATP + D-Glutamate + UDP-N-acetylmuramoyl-L-alanine → ADP + proton + hydrogenphosphate + UDP-N-acetylmuramoyl-L-alanyl-D-glutamate  (cytosol)
   Genes: g.26854.CDS.4714

34. UDP-N-acetylmuramoyl-L-alanyl-D-glutamyl-meso-2,6-diaminopimelate synthetase, EC 6.3.2.13
   meso-2,6-Diaminoheptanedioate + ATP + UDP-N-acetylmuramoyl-L-alanyl-D-glutamate → ADP + proton + hydrogenphosphate + UDP-N-acetylmuramoyl-L-alanyl-D-gamma-glutamyl-meso-2,6-diaminopimelate  (cytosol)
   Genes: g.26854.CDS.2480 or g.26854.CDS.4817

35. UDP-N-acetylmuramoyl-L-alanyl-D-glutamyl-meso-2,6-diaminopimeloyl-D-alanyl-D-alanine synthetase, EC 6.3.2.10
   D-Alanyl-D-alanine + ATP + UDP-N-acetylmuramoyl-L-alanyl-D-gamma-glutamyl-meso-2,6-diaminopimelate → ADP + proton + hydrogenphosphate + UDP-N-acetylmuramoyl-L-alanyl-D-glutamyl-meso-2,6-diaminopimeloyl-D-alanyl-D-alanine  (cytosol)
   Genes: g.26854.CDS.3952

36. phospho-N-acetylmuramoyl-pentapeptide-transferase (meso-2,6-diaminopimelate), EC 2.7.8.13
   Undecaprenyl phosphate + UDP-N-acetylmuramoyl-L-alanyl-D-glutamyl-meso-2,6-diaminopimeloyl-D-alanyl-D-alanine → Undecaprenyl-diphospho-N-acetylmuramoyl-L-alanyl-D-glutamyl-meso-2,6-diaminopimeloyl-D-alanyl-D-alanine + UMP  (cytosol)
   Genes: g.26854.CDS.4563

37. UDP-N-acetylglucosamine-N-acetylmuramyl-(pentapeptide)pyrophosphoryl-undecaprenol N-acetylglucosamine transferase, EC 2.4.1.227
   UDP-N-acetyl-alpha-D-glucosamine(2-) + Undecaprenyl-diphospho-N-acetylmuramoyl-L-alanyl-D-glutamyl-meso-2,6-diaminopimeloyl-D-alanyl-D-alanine → proton + Undecaprenyl-diphospho-N-acetylmuramoyl-(N-acetylglucosamine)-L-ala-D-glu-meso-2,6-diaminopimeloyl-D-ala-D-ala + UDP  (cytosol)
   Genes: g.26854.CDS.4025

38. glutamine synthetase (uaagmda), EC 6.3.1.2
   ATP + Ammonium + Undecaprenyl-diphospho-N-acetylmuramoyl-(N-acetylglucosamine)-L-ala-D-glu-meso-2,6-diaminopimeloyl-D-ala-D-ala → ADP + proton + hydrogenphosphate + Undecaprenyl-diphospho-N-acetylmuramoyl-(N-acetylglucosamine)-L-alanyl-D-glutaminyl-meso-2,6-diaminopimeloyl-D-alanyl-D-alanine  (cytosol)
   Genes: g.26854.CDS.1655 or g.26854.CDS.4518 or g.26854.CDS.4839 or g.26854.CDS.4208

39. Peptidoglycan subunit synthesis
   Peptidoglycan polymer (n-1 subunits) + proton + Undecaprenyl-diphospho-N-acetylmuramoyl-(N-acetylglucosamine)-L-ala-D-glu-meso-2,6-diaminopimeloyl-D-ala-D-ala → Peptidoglycan polymer (n subunits) + carbon dioxide + Undecaprenyl diphosphate  (cytosol)
   Genes: g.26854.CDS.330 or g.26854.CDS.853 or g.26854.CDS.4070 or g.26854.CDS.4696

40. undecaprenyl-diphosphatase
   Water + Undecaprenyl diphosphate → proton + hydrogenphosphate + Undecaprenyl phosphate  (cytosol)
   Genes: g.26854.CDS.4765

41. UDP-N-acetylglucosamine:undecaprenylphosphate N-acetylglucosamine -1-phosphate transferase
   UDP-N-acetyl-alpha-D-glucosamine(2-) + Undecaprenyl phosphate → UMP + Undecaprenyl diphospho N-acetyl-glucosamine  (cytosol)
   Genes: g.26854.CDS.974

42. phospho-N-acetylmuramoyl-pentapeptide-transferase (gamma-glutamate), EC 2.7.8.13
   UDP-N-acetylmuramoyl-L-alanyl-gamma-D-glutamyl-L-lysyl-D-alanyl-D-alanine + Undecaprenyl phosphate → Undecaprenyl-diphospho-N-acetylmuramoyl-L-alanyl-gamma-D-glutamyl-L-lysyl-D-alanyl-D-alanine + UMP  (cytosol)
   Genes: g.26854.CDS.4563

43. UDP-N-acetylglucosamine-N-acetylmuramyl-(pentapeptide)pyrophosphoryl-undecaprenol N-acetylglucosamine transferase, EC 2.4.1.227
   Undecaprenyl-diphospho-N-acetylmuramoyl-L-alanyl-gamma-D-glutamyl-L-lysyl-D-alanyl-D-alanine + UDP-N-acetyl-alpha-D-glucosamine(2-) → proton + Undecaprenyl-diphospho-N-acetylmuramoyl-(N-acetylglucosamine)-L-alanyl-gamma-D-glutamyl-L-lysyl-D-alanyl-D-alanine + UDP  (cytosol)
   Genes: g.26854.CDS.4025

44. glutamine synthetase (uaaGgla), EC 6.3.1.2, 6.3.5.-
   ATP + Ammonium + Undecaprenyl-diphospho-N-acetylmuramoyl-(N-acetylglucosamine)-L-alanyl-gamma-D-glutamyl-L-lysyl-D-alanyl-D-alanine → ADP + proton + hydrogenphosphate + Undecaprenyl-diphospho-N-acetylmuramoyl-(N-acetylglucosamine)-L-alanyl-D-isoglutaminyl-L-lysyl-D-alanyl-D-alanine  (cytosol)
   Genes: g.26854.CDS.4208 or g.26854.CDS.4839 or g.26854.CDS.4518 or g.26854.CDS.1655

45. Undecaprenyl diphosphate synthase, EC 2.5.1, 2.5.1.31, 2.5.1.
   Farnesyl diphosphate + 8 Isopentenyl diphosphate → 8 Diphosphate + Undecaprenyl diphosphate  (cytosol)
   Genes: g.26854.CDS.4169

Genes: g.26854.CDS.974, g.26854.CDS.4563, g.26854.CDS.831, g.26854.CDS.81, g.26854.CDS.2017, g.26854.CDS.521, g.26854.CDS.3788, 525370.3.peg.4020, g.26854.CDS.4518, g.26854.CDS.4839, g.26854.CDS.1655, g.26854.CDS.4208, g.26854.CDS.1250, g.26854.CDS.330, g.26854.CDS.853, g.26854.CDS.4070, g.26854.CDS.4696, 525370.3.peg.2906, g.26854.CDS.4405, g.26854.CDS.501, g.26854.CDS.1998, g.26854.CDS.2480, g.26854.CDS.4817, g.26854.CDS.4025, g.26854.CDS.4714, g.26854.CDS.4115, g.26854.CDS.1158, g.26854.CDS.4765, g.26854.CDS.4169, g.26854.CDS.3952

Subsystem: Cell wall biosynthesis